A KEGG organism pathway
Organism: Yarrowia lipolytica (Eukaryotes > Fungi > Ascomycetes > Dipodascomycetes)
Derived from the reference map by orthology, which does not show that the pathway is active here.

Reaction sequence 1
1. ADP => dADP. dADP + Thioredoxin disulfide + H2O <=> Thioredoxin + ADP (R02017, EC 1.17.4.1). Catalysed by ribonucleoside-diphosphate reductase subunit M1: YALI2_E00863g (2908285), YALI2_D01065g (2910570), YALI0D03333g, YALI0F31735g; ribonucleoside-diphosphate reductase subunit M2: YALI2_B00588g (2906611), YALI0B03630g.
2. dADP <=> dATP. ATP + dADP <=> ADP + dATP (R01137, EC 2.7.4.6). Catalysed by nucleoside-diphosphate kinase: YALI2_F00180g (2908328), YALI0F09229g.
3. New starting compound: GDP => dGDP. dGDP + Thioredoxin disulfide + H2O <=> GDP + Thioredoxin (R02019, EC 1.17.4.1). Catalysed by ribonucleoside-diphosphate reductase subunit M1: YALI2_E00863g, YALI2_D01065g, YALI0D03333g, YALI0F31735g; ribonucleoside-diphosphate reductase subunit M2: YALI2_B00588g, YALI0B03630g.
4. dGDP <=> dGTP. ATP + dGDP <=> ADP + dGTP (R01857, EC 2.7.4.6). Catalysed by nucleoside-diphosphate kinase: YALI2_F00180g, YALI0F09229g.
5. New starting compound: CDP => dCDP. dCDP + Thioredoxin disulfide + H2O <=> Thioredoxin + CDP (R02024, EC 1.17.4.1). Catalysed by ribonucleoside-diphosphate reductase subunit M1: YALI2_E00863g, YALI2_D01065g, YALI0D03333g, YALI0F31735g; ribonucleoside-diphosphate reductase subunit M2: YALI2_B00588g, YALI0B03630g.
6. dCDP <=> dCTP. ATP + dCDP <=> ADP + dCTP (R02326, EC 2.7.4.6). Catalysed by nucleoside-diphosphate kinase: YALI2_F00180g, YALI0F09229g.
7. New starting compound: UDP <=> dUDP. dUDP + Thioredoxin disulfide + H2O <=> Thioredoxin + UDP (R02018, EC 1.17.4.1). Catalysed by ribonucleoside-diphosphate reductase subunit M1: YALI2_E00863g, YALI2_D01065g, YALI0D03333g, YALI0F31735g; ribonucleoside-diphosphate reductase subunit M2: YALI2_B00588g, YALI0B03630g.
8. dUDP <=> dUTP. ATP + dUDP <=> ADP + dUTP (R02331, EC 2.7.4.6). Catalysed by nucleoside-diphosphate kinase: YALI2_F00180g, YALI0F09229g.

Reaction sequence 2
1. UDP <=> dUDP. Reaction R02018 (YALI2_E00863g, YALI2_D01065g, YALI0D03333g, YALI0F31735g, YALI2_B00588g, YALI0B03630g), as in step 7 of reaction sequence 1.
2. dUDP <=> dUTP. Reaction R02331 (YALI2_F00180g, YALI0F09229g), as in step 8 of reaction sequence 1.
3. dUTP => dUMP. dUTP + H2O <=> dUMP + Diphosphate (R02100, EC 3.6.1.23). Catalysed by dUTP diphosphatase: YALI2_F00600g (2908309), YALI0F19448g.
4. dUMP => dTMP. dUMP + 5,10-Methylenetetrahydrofolate <=> Dihydrofolate + dTMP (R02101, EC 2.1.1.45). Catalysed by thymidylate synthase: YALI2_C00205g (2909366), YALI0C10901g.
5. dTMP => dTDP. ATP + dTMP <=> ADP + dTDP (R02094, EC 2.7.4.9). Catalysed by dTMP kinase: YALI2_B00532g (2909533), YALI0C13354g.
6. dTDP <=> dTTP. ATP + dTDP <=> ADP + dTTP (R02093, EC 2.7.4.6). Catalysed by nucleoside-diphosphate kinase: YALI2_F00180g, YALI0F09229g.

Reaction sequence 3
1. IMP => N6-(1,2-Dicarboxyethyl)-AMP. GTP + IMP + L-Aspartate <=> GDP + Orthophosphate + N6-(1,2-Dicarboxyethyl)-AMP (R01135, EC 6.3.4.4). Catalysed by adenylosuccinate synthase: YALI2_E01180g (2911874), YALI0E28963g.
2. N6-(1,2-Dicarboxyethyl)-AMP => AMP. N6-(1,2-Dicarboxyethyl)-AMP <=> Fumarate + AMP (R01083, EC 4.3.2.2). Catalysed by adenylosuccinate lyase: YALI2_C00485g (2907498), YALI0B17402g.
3. AMP <=> ADP. ATP + AMP <=> 2 ADP (R00127, EC 2.7.4.3). Catalysed by adenylate kinase: YALI2_B00641g (2907367), YALI0B00704g; adenylate kinase: YALI2_C00618g (2906944), YALI0B22946g. Alternatively: Nucleoside triphosphate + AMP <=> NDP + ADP (R00333, EC 2.7.4.10). Catalysed by nucleoside-triphosphate--adenylate kinase: YALI2_E00755g (2908353), YALI0F26521g.
4. ADP <=> ATP. ATP + NDP <=> ADP + Nucleoside triphosphate (R00331, EC 2.7.4.6). Catalysed by nucleoside-diphosphate kinase: YALI2_F00180g, YALI0F09229g.

Reaction sequence 4
1. IMP => Xanthosine 5'-phosphate. IMP + NAD+ + H2O <=> Xanthosine 5'-phosphate + NADH + H+ (R01130, EC 1.1.1.205). Catalysed by IMP dehydrogenase: YALI2_D00713g (2910339), YALI0D21530g.
2. Xanthosine 5'-phosphate => GMP. ATP + Xanthosine 5'-phosphate + Ammonia <=> AMP + Diphosphate + GMP (R01230, EC 6.3.5.2). Catalysed by GMP synthase (glutamine-hydrolysing): YALI2_C00760g (2906785), YALI0B16104g. Alternatively: ATP + Xanthosine 5'-phosphate + L-Glutamine + H2O <=> AMP + Diphosphate + GMP + L-Glutamate (R01231, EC 6.3.5.2). Catalysed by GMP synthase (glutamine-hydrolysing): YALI2_C00760g, YALI0B16104g.
3. GMP <=> GDP. ATP + GMP <=> ADP + GDP (R00332, EC 2.7.4.8). Catalysed by guanylate kinase: YALI2_B00176g (2909747), YALI0C16434g.
4. GDP <=> GTP. ATP + GDP <=> ADP + GTP (R00330, EC 2.7.4.6). Catalysed by nucleoside-diphosphate kinase: YALI2_F00180g, YALI0F09229g.

Reaction sequence 5
1. UMP <=> UDP. ATP + UMP <=> ADP + UDP (R00158, EC 2.7.4.14). Catalysed by UMP-CMP kinase: YALI0F09339g.
2. UDP <=> UTP. ATP + UDP <=> ADP + UTP (R00156, EC 2.7.4.6). Catalysed by nucleoside-diphosphate kinase: YALI2_F00180g, YALI0F09229g.
3. UTP => CTP. ATP + UTP + Ammonia <=> ADP + Orthophosphate + CTP (R00571, EC 6.3.4.2). Catalysed by CTP synthase: YALI2_C00968g (2907099), YALI0B05368g. Alternatively: ATP + UTP + L-Glutamine + H2O <=> ADP + Orthophosphate + CTP + L-Glutamate (R00573, EC 6.3.4.2). Catalysed by CTP synthase: YALI2_C00968g, YALI0B05368g.
4. CTP <=> CDP. ATP + CDP <=> ADP + CTP (R00570, EC 2.7.4.6). Catalysed by nucleoside-diphosphate kinase: YALI2_F00180g, YALI0F09229g.

Reaction sequence 6 (genes listed for only part of it)
1. AMP => IMP. AMP + H2O <=> IMP + Ammonia (R00181, EC 3.5.4.6). Catalysed by AMP deaminase: YALI2_E01530g (2912781), YALI0E11495g.
2. IMP => Inosine. IMP + H2O <=> Inosine + Orthophosphate (R01126, EC 3.1.3.5, 3.1.3.99, 3.1.3.-). Catalysed by 5'/3'-nucleotidase: YALI2_A00563g (2905877), YALI2_B00424g (2909933), YALI2_D01062g (2910307), YALI0A08217g, YALI0C19866g, YALI0D03465g; IMP and pyridine-specific 5'-nucleotidase: YALI2_E00241g (2912803), YALI0E11913g.
3. From the substrate of step 1: AMP => Adenosine. AMP + H2O <=> Adenosine + Orthophosphate (R00183, EC 3.1.3.5). Catalysed by 5'/3'-nucleotidase: YALI2_A00563g, YALI2_B00424g, YALI2_D01062g, YALI0A08217g, YALI0C19866g, YALI0D03465g.
4. Adenosine => Inosine. Reaction R01560. No gene is listed for this step.
5. Inosine <=> Hypoxanthine. Inosine + Orthophosphate <=> Hypoxanthine + alpha-D-Ribose 1-phosphate (R01863, EC 2.4.2.1). Catalysed by purine-nucleoside phosphorylase: YALI2_E00830g (2908714), YALI0F30129g.
6. Hypoxanthine => Xanthine. Reaction R01768 or R01769. No gene is listed for this step.
7. Xanthine => Urate. Reaction R02103 or R02107. No gene is listed for this step.

Reaction sequence 7 (genes listed for only part of it)
1. GMP => Guanosine. GMP + H2O <=> Guanosine + Orthophosphate (R01227, EC 3.1.3.5). Catalysed by 5'/3'-nucleotidase: YALI2_A00563g, YALI2_B00424g, YALI2_D01062g, YALI0A08217g, YALI0C19866g, YALI0D03465g.
2. Guanosine <=> Guanine. Guanosine + Orthophosphate <=> Guanine + alpha-D-Ribose 1-phosphate (R02147, EC 2.4.2.1). Catalysed by purine-nucleoside phosphorylase: YALI2_E00830g, YALI0F30129g.
3. Guanine => Xanthine. Guanine + H2O <=> Xanthine + Ammonia (R01676, EC 3.5.4.3). Catalysed by guanine deaminase: YALI2_E01242g (2912608), YALI0E25740g.
4. Xanthine => Urate. Reaction R02103 or R02107. No gene is listed for this step.

Further reactions
  ADP => AMP. ADP + H2O <=> AMP + Orthophosphate (R00122, EC 3.6.1.5). Catalysed by Golgi apyrase: YALI2_A00017g (2906289), YALI2_B00426g (2909924), YALI0A00913g, YALI0C19712g.
  Adenine <=> AMP. AMP + Diphosphate <=> Adenine + 5-Phospho-alpha-D-ribose 1-diphosphate (R00190, EC 2.4.2.7). Catalysed by adenine phosphoribosyltransferase: YALI2_D01006g (2911040), YALI0D05797g.
  GDP => GMP. GDP + H2O <=> GMP + Orthophosphate (R00328, EC 3.6.1.5). Catalysed by Golgi apyrase: YALI2_A00017g, YALI2_B00426g, YALI0A00913g, YALI0C19712g.
  dGMP => Deoxyguanosine. dGMP + H2O <=> Deoxyguanosine + Orthophosphate (R01968, EC 3.1.3.5, 3.1.3.89). Catalysed by 5'/3'-nucleotidase: YALI2_A00563g, YALI2_B00424g, YALI2_D01062g, YALI0A08217g, YALI0C19866g, YALI0D03465g; 5'-deoxynucleotidase: YALI2_C00461g (2907386), YALI2_E01765g (90949763), YALI0B16566g.
  Deoxyguanosine <=> Guanine. Deoxyguanosine + Orthophosphate <=> Guanine + 2-Deoxy-D-ribose 1-phosphate (R01969, EC 2.4.2.1). Catalysed by purine-nucleoside phosphorylase: YALI2_E00830g, YALI0F30129g.
  dGMP <=> dGDP. ATP + dGMP <=> ADP + dGDP (R02090, EC 2.7.4.8). Catalysed by guanylate kinase: YALI2_B00176g, YALI0C16434g.
  CDP => CMP. CDP + H2O <=> CMP + Orthophosphate (R00514, EC 3.6.1.5). Catalysed by Golgi apyrase: YALI2_A00017g, YALI2_B00426g, YALI0A00913g, YALI0C19712g.
  Cytosine => Uracil. Cytosine + H2O <=> Uracil + Ammonia (R00974, EC 3.5.4.1). Catalysed by cytosine/creatinine deaminase: YALI2_E01069g (2908813), YALI0F22517g.
  Uracil => UMP. UMP + Diphosphate <=> Uracil + 5-Phospho-alpha-D-ribose 1-diphosphate (R00966, EC 2.4.2.9). Catalysed by uracil phosphoribosyltransferase: YALI2_E00853g (2907669), YALI2_E01356g (2911826), YALI0E20625g, YALI0F31273g.
  UMP => Uridine. UMP + H2O <=> Uridine + Orthophosphate (R00963, EC 3.1.3.5). Catalysed by 5'/3'-nucleotidase: YALI2_A00563g, YALI2_B00424g, YALI2_D01062g, YALI0A08217g, YALI0C19866g, YALI0D03465g.
  Uridine => UMP. ATP + Uridine <=> ADP + UMP (R00964, EC 2.7.1.48). Catalysed by uridine kinase: YALI2_F00048g (2907773), YALI2_E00617g (2911911), YALI0E31009g, YALI0F02717g.
  Uridine => UMP. GTP + Uridine <=> GDP + UMP (R00968, EC 2.7.1.48). Catalysed by uridine kinase: YALI2_F00048g, YALI2_E00617g, YALI0E31009g, YALI0F02717g.
  Uridine => Uracil. Uridine + H2O <=> Uracil + D-Ribose (R01080, EC 3.2.2.3). Catalysed by uridine nucleosidase: YALI2_F00923g (2907733), YALI0F03597g.
  CMP => Cytidine. CMP + H2O <=> Cytidine + Orthophosphate (R00511, EC 3.1.3.5). Catalysed by 5'/3'-nucleotidase: YALI2_A00563g, YALI2_B00424g, YALI2_D01062g, YALI0A08217g, YALI0C19866g, YALI0D03465g.
  Cytidine => CMP. ATP + Cytidine <=> ADP + CMP (R00513, EC 2.7.1.48). Catalysed by uridine kinase: YALI2_F00048g, YALI2_E00617g, YALI0E31009g, YALI0F02717g.
  CMP <=> CDP. ATP + CMP <=> ADP + CDP (R00512, EC 2.7.4.14). Catalysed by UMP-CMP kinase: YALI0F09339g.
  Cytidine => CMP. GTP + Cytidine <=> GDP + CMP (R00517, EC 2.7.1.48). Catalysed by uridine kinase: YALI2_F00048g, YALI2_E00617g, YALI0E31009g, YALI0F02717g.
  Cytidine => Uridine. Cytidine + H2O <=> Uridine + Ammonia (R01878, EC 3.5.4.5). Catalysed by cytidine deaminase: YALI2_D00341g (2911220), YALI0D17072g.
  dCMP => dUMP. dCMP + H2O <=> dUMP + Ammonia (R01663, EC 3.5.4.12). Catalysed by dCMP deaminase: YALI2_B00362g (2909630), YALI0C23210g.
  dUMP => dUDP. ATP + dUMP <=> ADP + dUDP (R02098, EC 2.7.4.9). Catalysed by dTMP kinase: YALI2_B00532g, YALI0C13354g.
  dUMP => Deoxyuridine. dUMP + H2O <=> Deoxyuridine + Orthophosphate (R02102, EC 3.1.3.5, 3.1.3.89). Catalysed by 5'/3'-nucleotidase: YALI2_A00563g, YALI2_B00424g, YALI2_D01062g, YALI0A08217g, YALI0C19866g, YALI0D03465g; 5'-deoxynucleotidase: YALI2_C00461g, YALI2_E01765g, YALI0B16566g.
  dCMP => Deoxycytidine. dCMP + H2O <=> Deoxycytidine + Orthophosphate (R01664, EC 3.1.3.5, 3.1.3.89). Catalysed by 5'/3'-nucleotidase: YALI2_A00563g, YALI2_B00424g, YALI2_D01062g, YALI0A08217g, YALI0C19866g, YALI0D03465g; 5'-deoxynucleotidase: YALI2_C00461g, YALI2_E01765g, YALI0B16566g.
  dCMP <=> dCDP. ATP + dCMP <=> ADP + dCDP (R01665, EC 2.7.4.14). Catalysed by UMP-CMP kinase: YALI0F09339g.
  Deoxycytidine => Deoxyuridine. Deoxycytidine + H2O <=> Deoxyuridine + Ammonia (R02485, EC 3.5.4.5). Catalysed by cytidine deaminase: YALI2_D00341g, YALI0D17072g.
  dTMP => Thymidine. dTMP + H2O <=> Thymidine + Orthophosphate (R01569, EC 3.1.3.5, 3.1.3.89). Catalysed by 5'/3'-nucleotidase: YALI2_A00563g, YALI2_B00424g, YALI2_D01062g, YALI0A08217g, YALI0C19866g, YALI0D03465g; 5'-deoxynucleotidase: YALI2_C00461g, YALI2_E01765g, YALI0B16566g.
  dTDP => dTMP. dTDP + H2O <=> dTMP + Orthophosphate (R02092, EC 3.6.1.5). Catalysed by Golgi apyrase: YALI2_A00017g, YALI2_B00426g, YALI0A00913g, YALI0C19712g.
  dTTP => dTDP. dTTP + H2O <=> dTDP + Orthophosphate (R02095, EC 3.6.1.5). Catalysed by Golgi apyrase: YALI2_A00017g, YALI2_B00426g, YALI0A00913g, YALI0C19712g.
  dTTP => dTMP. dTTP + H2O <=> dTMP + Diphosphate (R11323, EC 3.6.1.-). Catalysed by nucleoside triphosphate pyrophosphatase: YALI2_F00281g (2908580), YALI0F14201g.
  Adenosine <=> AMP. ATP + Adenosine <=> ADP + AMP (R00185, EC 2.7.1.20). Catalysed by adenosine kinase: YALI2_E00702g (2908771), YALI0F23463g.
  Adenosine <=> Adenine. Adenosine + Orthophosphate <=> Adenine + alpha-D-Ribose 1-phosphate (R01561, EC 2.4.2.1). Catalysed by purine-nucleoside phosphorylase: YALI2_E00830g, YALI0F30129g.
  Xanthosine 5'-phosphate => Xanthosine. Xanthosine 5'-phosphate + H2O <=> Xanthosine + Orthophosphate (R02719, EC 3.1.3.5). Catalysed by 5'/3'-nucleotidase: YALI2_A00563g, YALI2_B00424g, YALI2_D01062g, YALI0A08217g, YALI0C19866g, YALI0D03465g.
  Xanthosine <=> Xanthine. Xanthosine + Orthophosphate <=> Xanthine + alpha-D-Ribose 1-phosphate (R02297, EC 2.4.2.1). Catalysed by purine-nucleoside phosphorylase: YALI2_E00830g, YALI0F30129g.
  ATP => ADP. ATP + H2O <=> ADP + Orthophosphate (R00086, EC 3.6.1.5). Catalysed by Golgi apyrase: YALI2_A00017g, YALI2_B00426g, YALI0A00913g, YALI0C19712g.
  GTP => GDP. GTP + H2O <=> GDP + Orthophosphate (R00335, EC 3.6.1.5). Catalysed by Golgi apyrase: YALI2_A00017g, YALI2_B00426g, YALI0A00913g, YALI0C19712g.
  UTP => UDP. UTP + H2O <=> UDP + Orthophosphate (R00159, EC 3.6.1.5). Catalysed by Golgi apyrase: YALI2_A00017g, YALI2_B00426g, YALI0A00913g, YALI0C19712g.
  UTP => UMP. UTP + H2O <=> UMP + Diphosphate (R00662, EC 3.6.1.-). Catalysed by nucleoside triphosphate pyrophosphatase: YALI2_F00281g, YALI0F14201g.
  CTP => CMP. CTP + H2O <=> CMP + Diphosphate (R00515, EC 3.6.1.-). Catalysed by nucleoside triphosphate pyrophosphatase: YALI2_F00281g, YALI0F14201g.
  CTP => CDP. CTP + H2O <=> CDP + Orthophosphate (R00569, EC 3.6.1.5). Catalysed by Golgi apyrase: YALI2_A00017g, YALI2_B00426g, YALI0A00913g, YALI0C19712g.
  XTP => Xanthosine 5'-phosphate. XTP + H2O <=> Xanthosine 5'-phosphate + Diphosphate (R02720, EC 3.6.1.66). Catalysed by XTP/dITP diphosphohydrolase: YALI2_C00595g (2906904), YALI0B22924g.
  dIDP <=> dITP. ATP + dIDP <=> ADP + dITP (R03530, EC 2.7.4.6). Catalysed by nucleoside-diphosphate kinase: YALI2_F00180g, YALI0F09229g.
  dITP => 2'-Deoxyinosine 5'-phosphate. dITP + H2O <=> 2'-Deoxyinosine 5'-phosphate + Diphosphate (R03531, EC 3.6.1.66). Catalysed by XTP/dITP diphosphohydrolase: YALI2_C00595g, YALI0B22924g.
  2'-Deoxyinosine 5'-phosphate => Deoxyinosine. 2'-Deoxyinosine 5'-phosphate + H2O <=> Deoxyinosine + Orthophosphate (R12958, EC 3.1.3.5, 3.1.3.89). Catalysed by 5'/3'-nucleotidase: YALI2_A00563g, YALI2_B00424g, YALI2_D01062g, YALI0A08217g, YALI0C19866g, YALI0D03465g; 5'-deoxynucleotidase: YALI2_C00461g, YALI2_E01765g, YALI0B16566g.
  Deoxyinosine <=> Hypoxanthine. Deoxyinosine + Orthophosphate <=> Hypoxanthine + 2-Deoxy-D-ribose 1-phosphate (R02748, EC 2.4.2.1). Catalysed by purine-nucleoside phosphorylase: YALI2_E00830g, YALI0F30129g.
  ITP => IDP. ITP + H2O <=> IDP + Orthophosphate (R00719, EC 3.6.1.5). Catalysed by Golgi apyrase: YALI2_A00017g, YALI2_B00426g, YALI0A00913g, YALI0C19712g.
  IDP <=> ITP. ATP + IDP <=> ADP + ITP (R00722, EC 2.7.4.6). Catalysed by nucleoside-diphosphate kinase: YALI2_F00180g, YALI0F09229g.
  IDP => IMP. IDP + H2O <=> IMP + Orthophosphate (R00961, EC 3.6.1.5). Catalysed by Golgi apyrase: YALI2_A00017g, YALI2_B00426g, YALI0A00913g, YALI0C19712g.
  dAMP <=> dADP. ATP + dAMP <=> ADP + dADP (R01547, EC 2.7.4.3). Catalysed by adenylate kinase: YALI2_B00641g, YALI0B00704g; adenylate kinase: YALI2_C00618g, YALI0B22946g.
  dAMP => Deoxyadenosine. dAMP + H2O <=> Deoxyadenosine + Orthophosphate (R02088, EC 3.1.3.5, 3.1.3.89). Catalysed by 5'/3'-nucleotidase: YALI2_A00563g, YALI2_B00424g, YALI2_D01062g, YALI0A08217g, YALI0C19866g, YALI0D03465g; 5'-deoxynucleotidase: YALI2_C00461g, YALI2_E01765g, YALI0B16566g.
  Deoxyadenosine <=> Adenine. Deoxyadenosine + Orthophosphate <=> Adenine + 2-Deoxy-D-ribose 1-phosphate (R02557, EC 2.4.2.1). Catalysed by purine-nucleoside phosphorylase: YALI2_E00830g, YALI0F30129g.

Name of this pathway: Nucleotide metabolism - Yarrowia lipolytica
KEGG pathway yli01232
Class: Pathway map

Modules complete in this genome
  Adenine ribonucleotide biosynthesis, IMP => ADP,ATP (M00049)
  Guanine ribonucleotide biosynthesis, IMP => GDP,GTP (M00050)
  Pyrimidine ribonucleotide biosynthesis, UMP => UDP/UTP,CDP/CTP (M00052)
  Deoxyribonucleotide biosynthesis, ADP/GDP/CDP/UDP => dATP/dGTP/dCTP/dUTP (M00053)
  Pyrimidine deoxyribonucleotide biosynthesis, UDP => dTTP (M00938)
